Pathway: Taurine and hypotaurine metabolism - Stutzerimonas stutzeri 28a24
KEGG pathway pstt00430
Organism: Stutzerimonas stutzeri 28a24 (Prokaryotes > Bacteria > other Gammaproteobacteria > Stutzerimonas)
Projected from a reference pathway through KEGG orthologs, so not all of it need apply to this organism.
Only part of this genome's gene assignments is listed here.
Class: Metabolism > Metabolism of other amino acids

## Phosphate acetyltransferase-acetate kinase pathway, acetyl-CoA => acetate (module M00579, complete in this genome)
(1) Acetyl-CoA <=> Acetyl phosphate. Acetyl-CoA + Orthophosphate <=> CoA + Acetyl phosphate (R00230, EC 2.3.1.8). Catalysed by phosphate acetyltransferase: CH92_04960.
(2) Acetyl phosphate <=> Acetate. ATP + Acetate <=> ADP + Acetyl phosphate (R00315, EC 2.7.2.1). Catalysed by acetate kinase: CH92_04965.

## Further reactions
- Sulfoacetaldehyde => 2-Hydroxyethanesulfonate. Sulfoacetaldehyde + NADPH + H+ <=> 2-Hydroxyethanesulfonate + NADP+ (R02600, EC 1.1.1.313). Catalysed by sulfoacetaldehyde reductase: CH92_10795.
- L-Glutamate => 2-Oxoglutarate. L-Glutamate + NAD+ + H2O <=> 2-Oxoglutarate + Ammonia + NADH + H+ (R00243, EC 1.4.1.2). Catalysed by glutamate dehydrogenase: CH92_13060.
- Taurine => 5-L-Glutamyl-taurine. (5-L-Glutamyl)-peptide + Taurine <=> Peptide + 5-L-Glutamyl-taurine (R01687, EC 2.3.2.2). Catalysed by gamma-glutamyltranspeptidase / glutathione hydrolase: CH92_07250, CH92_14560.

## Modules complete in this genome
- Phosphate acetyltransferase-acetate kinase pathway, acetyl-CoA => acetate (M00579)
